Cardiolipin Biosynthesis CL(14:0/22:5(7Z,10Z,13Z,16Z,19Z)/18:1(9Z)/22:5(4Z,7Z,10Z,13Z,16Z)) (SMP0221203, PW222896)

Organism: Homo sapiens
Category: Metabolite Pathway / Metabolic

Reactions among these elements
1. Dihydroxyacetone phosphate + NADH => Glycerol 3-phosphate + NAD; catalyst: Glycerol-3-phosphate dehydrogenase [NAD(+)], cytoplasmic (GPD1)
2. CDP-DG(14:0/18:1(9Z)) + Glycerol 3-phosphate => PGP(14:0/18:1(9Z)) + Cytidine monophosphate; catalyst: CDP-diacylglycerol--glycerol-3-phosphate 3-phosphatidyltransferase, mitochondrial
3. Tetradecanoyl-CoA  + Glycerol 3-phosphate => Coenzyme A + LysoPA(14:0/0:0); catalyst: Glycerol-3-phosphate acyltransferase (GPAM), glycerol-3-phosphate acyltransferase
4. LysoPA(14:0/0:0) + Oleoyl-CoA => Coenzyme A + PA(14:0/18:1(9Z)); catalyst: 1-Acyl-sn-glycerol-3-phosphate acyltransferase epsilon

Proteins
Glycerol-3-phosphate dehydrogenase [NAD(+)], cytoplasmic (GPD1, P21695); 1-Acyl-sn-glycerol-3-phosphate acyltransferase epsilon (AGPAT5, Q9NUQ2); Phosphatidate cytidylyltransferase 2 (CDS2, O95674); CDP-diacylglycerol--glycerol-3-phosphate 3-phosphatidyltransferase, mitochondrial (PGS1, Q32NB8); Phosphatidylglycerophosphatase and protein-tyrosine phosphatase 1 (PTPMT1, Q8WUK0); Cardiolipin synthase (CRLS1, Q9UJA2); Glycerol-3-phosphate acyltransferase

Genes in the diagram
GPAM

Metabolites
CDP-DG(14:0/18:1(9Z)); Coenzyme A; Cytidine monophosphate; Cytidine triphosphate; Dihydroxyacetone phosphate; Glycerol 3-phosphate; Hydrogen Ion; LysoPA(14:0/0:0); NAD; NADH; Oleoyl-CoA; PA(14:0/18:1(9Z)); PG(16:0/16:0); PGP(14:0/18:1(9Z)); Phosphate; Pyrophosphate; Tetradecanoyl-CoA ; Water

Description
Cardiolipin (CL) is an important component of the inner mitochondrial membrane where it constitutes about 20% of the total lipid composition. It is essential for the optimal function of numerous enzymes that are involved in mitochondrial energy metabolism (Wikipedia). Cardiolipin biosynthesis occurs mainly in the mitochondria, but there also exists an alternative synthesis route for CDP-diacylglycerol that takes place in the endoplasmic reticulum. This second route may supplement this pathway. All membrane-localized enzymes are coloured dark green in the image. First, dihydroxyacetone phosphate (or glycerone phosphate) from glycolysis is used by the cytosolic enzyme glycerol-3-phosphate dehydrogenase [NAD(+)] to synthesize sn-glycerol 3-phosphate. Second, the mitochondrial outer membrane enzyme glycerol-3-phosphate acyltransferase esterifies an acyl-group to the sn-1 position of sn-glycerol 3-phosphate to form 1-acyl-sn-glycerol 3-phosphate (lysophosphatidic acid or LPA). Third, the enzyme 1-acyl-sn-glycerol-3-phosphate acyltransferase converts LPA into phosphatidic acid (PA or 1,2-diacyl-sn-glycerol 3-phosphate) by esterifying an acyl-group to the sn-2 position of the glycerol backbone. PA is then transferred to the inner mitochondrial membrane to continue cardiolipin synthesis. Fourth, magnesium-dependent phosphatidate cytidylyltransferase catalyzes the conversion of PA into CDP-diacylglycerol. Fifth, CDP-diacylglycerol--glycerol-3-phosphate 3-phosphatidyltransferase synthesizes phosphatidylglycerophosphate (PGP). Sixth, phosphatidylglycerophosphatase and protein-tyrosine phosphatase dephosphorylates PGP to form phosphatidylglycerol (PG). Last, cardiolipin synthase catalyzes the synthesis of cardiolipin by transferring a phosphatidyl group from a second CDP-diacylglycerol to PG. It requires a divalent metal cation cofactor.

References
PMID 16678169, PMID 21173190, PMID 22409430, PMID 18238778, PMID 16460752, PMID 24549054, PMID 7772607, PMID 14702039, PMID 17974005